# Metabolic pathways - Bradyrhizobium sp. BWC-3-1 (part 2 of 2)
KEGG pathway brah01100
Organism: Bradyrhizobium sp. BWC-3-1
Projected from a reference pathway through KEGG orthologs, so not all of it need apply to this organism.
Only part of this genome's gene assignments is listed here.

## Further reactions
2-Polyprenyl-6-hydroxyphenol <=> 2-Polyprenyl-6-methoxyphenol. 2-Polyprenyl-6-hydroxyphenol + S-Adenosyl-L-methionine <=> 2-Polyprenyl-6-methoxyphenol + S-Adenosyl-L-homocysteine (R08769, EC 2.1.1.222). Catalysed by 2-polyprenyl-6-hydroxyphenyl methylase / 3-demethylubiquinone-9 3-methyltransferase: ubiG (RX329_02670).
3-Demethylubiquinol <=> Ubiquinol. S-Adenosyl-L-methionine + 3-Demethylubiquinol <=> S-Adenosyl-L-homocysteine + Ubiquinol (R12657, EC 2.1.1.64). Catalysed by 2-polyprenyl-6-hydroxyphenyl methylase / 3-demethylubiquinone-9 3-methyltransferase: ubiG.
D-Xylulose <=> D-Xylulose 5-phosphate. ATP + D-Xylulose <=> ADP + D-Xylulose 5-phosphate (R01639, EC 2.7.1.17). Catalysed by xylulokinase: xylB (RX329_31605), xylB (RX329_40350).
L-Cystathionine <=> L-Homocysteine. L-Cystathionine + H2O <=> L-Homocysteine + Ammonia + Pyruvate (R01286, EC 4.4.1.13). Catalysed by cysteine-S-conjugate beta-lyase: metC (RX329_23365).
Adenosyl cobyrinate hexaamide <=> Adenosyl cobinamide. ATP + Adenosyl cobyrinate hexaamide + (R)-1-Aminopropan-2-ol <=> ADP + Orthophosphate + Adenosyl cobinamide (R07302, EC 6.3.1.10). Catalysed by cobalamin biosynthesis protein CobC: cobD (RX329_29000).
Adenosyl cobyrinate hexaamide <=> Adenosyl cobinamide phosphate. Adenosyl cobyrinate hexaamide + D-1-Aminopropan-2-ol O-phosphate + ATP <=> Adenosyl cobinamide phosphate + ADP + Orthophosphate (R06529, EC 6.3.1.10). Catalysed by cobalamin biosynthesis protein CobC: cobD.
Phenylacetic acid <=> Phenylacetyl-CoA. ATP + Phenylacetic acid + CoA <=> AMP + Diphosphate + Phenylacetyl-CoA (R02539, EC 6.2.1.30). Catalysed by phenylacetate-CoA ligase: paaK (RX329_30645).
Phenylacetyl-CoA <=> 2-(1,2-Epoxy-1,2-dihydrophenyl)acetyl-CoA. Phenylacetyl-CoA + Oxygen + NADPH + H+ <=> 2-(1,2-Epoxy-1,2-dihydrophenyl)acetyl-CoA + H2O + NADP+ (R09838, EC 1.14.13.149). Catalysed by ring-1,2-phenylacetyl-CoA epoxidase subunit PaaD: paaD (RX329_30660).
Enzyme N6-(dihydrolipoyl)lysine <=> Enzyme N6-(lipoyl)lysine. Enzyme N6-(dihydrolipoyl)lysine + NAD+ <=> Enzyme N6-(lipoyl)lysine + NADH + H+ (R07618, EC 1.8.1.4). Catalysed by dihydrolipoyl dehydrogenase: lpdA.
3-Methylglutaconyl-CoA <=> (S)-3-Hydroxy-3-methylglutaryl-CoA. (S)-3-Hydroxy-3-methylglutaryl-CoA <=> 3-Methylglutaconyl-CoA + H2O (R02085, EC 4.2.1.18). Catalysed by methylglutaconyl-CoA hydratase: RX329_03115.
1-Deoxy-D-xylulose 5-phosphate <=> 2-C-Methyl-D-erythritol 4-phosphate. 2-C-Methyl-D-erythritol 4-phosphate + NADP+ <=> 1-Deoxy-D-xylulose 5-phosphate + NADPH + H+ (R05688, EC 1.1.1.267). Catalysed by 1-deoxy-D-xylulose-5-phosphate reductoisomerase: dxr (RX329_21275).
2-C-Methyl-D-erythritol 2,4-cyclodiphosphate <=> 1-Hydroxy-2-methyl-2-butenyl 4-diphosphate. 2-C-Methyl-D-erythritol 2,4-cyclodiphosphate + 2 Reduced ferredoxin <=> 1-Hydroxy-2-methyl-2-butenyl 4-diphosphate + H2O + 2 Oxidized ferredoxin (R08689, EC 1.17.7.1). Catalysed by (E)-4-hydroxy-3-methylbut-2-enyl-diphosphate synthase: ispG (RX329_41295).
2-C-Methyl-D-erythritol 2,4-cyclodiphosphate <=> 1-Hydroxy-2-methyl-2-butenyl 4-diphosphate. 1-Hydroxy-2-methyl-2-butenyl 4-diphosphate + H2O + Oxidized flavodoxin <=> 2-C-Methyl-D-erythritol 2,4-cyclodiphosphate + Reduced flavodoxin (R10859, EC 1.17.7.3). Catalysed by (E)-4-hydroxy-3-methylbut-2-enyl-diphosphate synthase: ispG.
Glycine <=> 5-Aminolevulinate. Succinyl-CoA + Glycine <=> 5-Aminolevulinate + CoA + CO2 (R00830, EC 2.3.1.37). Catalysed by 5-aminolevulinate synthase: hemA (RX329_39710).
Pantetheine 4'-phosphate <=> Dephospho-CoA. ATP + Pantetheine 4'-phosphate <=> Diphosphate + Dephospho-CoA (R03035, EC 2.7.7.3). Catalysed by pantetheine-phosphate adenylyltransferase: coaD (RX329_21995).
Nitrogen <=> Ammonia. 16 ATP + Nitrogen + 8 Reduced ferredoxin + 8 H+ + 16 H2O <=> 16 Orthophosphate + 16 ADP + 8 Oxidized ferredoxin + 2 Ammonia + Hydrogen (R05185, EC 1.18.6.1). Catalysed by nitrogenase molybdenum-iron protein alpha chain: nifD (RX329_38165); nitrogenase iron protein NifH: nifH (RX329_38055).
7-Carboxy-7-carbaguanine <=> 7-Cyano-7-carbaguanine. 2 ATP + Ammonia + 7-Carboxy-7-carbaguanine <=> 2 AMP + 2 Diphosphate + 7-Cyano-7-carbaguanine (R09978, EC 6.3.4.20). Catalysed by 7-cyano-7-deazaguanine synthase: queC (RX329_23120).
2-Dehydro-3-deoxy-D-arabino-heptonate 7-phosphate <=> 3-Dehydroquinate. 2-Dehydro-3-deoxy-D-arabino-heptonate 7-phosphate <=> 3-Dehydroquinate + Orthophosphate (R03083, EC 4.2.3.4). Catalysed by 3-dehydroquinate synthase: aroB (RX329_02800).
10-Formyltetrahydrofolate <=> 5,10-Methenyltetrahydrofolate. 5,10-Methenyltetrahydrofolate + H2O <=> 10-Formyltetrahydrofolate + H+ (R01655, EC 3.5.4.9). Catalysed by methylenetetrahydrofolate dehydrogenase (NADP+) / methenyltetrahydrofolate cyclohydrolase: folD (RX329_01435).
5,10-Methenyltetrahydrofolate <=> 5,10-Methylenetetrahydrofolate. 5,10-Methylenetetrahydrofolate + NADP+ <=> 5,10-Methenyltetrahydrofolate + NADPH (R01220, EC 1.5.1.5). Catalysed by methylenetetrahydrofolate dehydrogenase (NADP+) / methenyltetrahydrofolate cyclohydrolase: folD.
2-Oxo-3-hydroxy-4-phosphobutanoate <=> O-Phospho-4-hydroxy-L-threonine. O-Phospho-4-hydroxy-L-threonine + 2-Oxoglutarate <=> 2-Oxo-3-hydroxy-4-phosphobutanoate + L-Glutamate (R05085, EC 2.6.1.52). Catalysed by phosphoserine aminotransferase: RX329_06405.
2-Dehydro-3-deoxy-6-phospho-D-gluconate <=> D-Glyceraldehyde 3-phosphate + Pyruvate (R05605, EC 4.1.2.14). Catalysed by 2-dehydro-3-deoxyphosphogluconate aldolase / (4S)-4-hydroxy-2-oxoglutarate aldolase: eda (RX329_26470).
IMP <=> Inosine. IMP + H2O <=> Inosine + Orthophosphate (R01126, EC 3.1.3.5). Catalysed by 5'/3'-nucleotidase: surE (RX329_21815).
AMP <=> Adenosine. AMP + H2O <=> Adenosine + Orthophosphate (R00183, EC 3.1.3.5). Catalysed by 5'/3'-nucleotidase: surE.
L-Glutamine <=> Carbamoyl phosphate. 2 ATP + L-Glutamine + HCO3- + H2O <=> 2 ADP + Orthophosphate + L-Glutamate + Carbamoyl phosphate (R00575, EC 6.3.5.5). Catalysed by carbamoyl-phosphate synthase large subunit: carB (RX329_06610); carbamoyl-phosphate synthase small subunit: carA (RX329_06640).
Orotate + 5-Phospho-alpha-D-ribose 1-diphosphate <=> Orotidine 5'-phosphate. Orotidine 5'-phosphate + Diphosphate <=> Orotate + 5-Phospho-alpha-D-ribose 1-diphosphate (R01870, EC 2.4.2.10). Catalysed by orotate phosphoribosyltransferase: pyrE (RX329_40055).
Orotidine 5'-phosphate <=> UMP. Orotidine 5'-phosphate <=> UMP + CO2 (R00965, EC 4.1.1.23). Catalysed by orotidine-5'-phosphate decarboxylase: pyrF (RX329_00765).
Urocanate <=> 4-Imidazolone-5-propanoate. 4-Imidazolone-5-propanoate <=> Urocanate + H2O (R02914, EC 4.2.1.49). Catalysed by urocanate hydratase: hutU (RX329_12900).
4-Imidazolone-5-propanoate <=> N-Formimino-L-glutamate. 4-Imidazolone-5-propanoate + H2O <=> N-Formimino-L-glutamate (R02288, EC 3.5.2.7). Catalysed by imidazolonepropionase: hutI (RX329_12890).
(S)-Allantoin <=> Allantoate. (S)-Allantoin + H2O <=> Allantoate (R02425, EC 3.5.2.5). Catalysed by allantoinase: puuE (RX329_13405).
dUTP <=> dUMP. dUTP + H2O <=> dUMP + Diphosphate (R02100, EC 3.6.1.23). Catalysed by dUTP diphosphatase: dut (RX329_00370).
dTMP <=> dTDP. ATP + dTMP <=> ADP + dTDP (R02094, EC 2.7.4.9). Catalysed by dTMP kinase: tmk (RX329_22995).
L-Arginine <=> L-Ornithine + Urea. L-Arginine + H2O <=> L-Ornithine + Urea (R00551, EC 3.5.3.1). Catalysed by arginase: rocF (RX329_13615).
L-Tyrosine <=> 3-(4-Hydroxyphenyl)pyruvate. L-Tyrosine + 2-Oxoglutarate <=> 3-(4-Hydroxyphenyl)pyruvate + L-Glutamate (R00734, EC 2.6.1.9). Catalysed by histidinol-phosphate aminotransferase: hisC.
4-Maleylacetoacetate <=> 4-Fumarylacetoacetate (R03181, EC 5.2.1.2). Catalysed by maleylacetoacetate isomerase: maiA (RX329_03150).
4-Fumarylacetoacetate <=> Acetoacetate + Fumarate. Acetoacetate + Fumarate <=> 4-Fumarylacetoacetate + H2O (R01364, EC 3.7.1.2). Catalysed by fumarylacetoacetase: fahA (RX329_02420).
Iminoaspartate <=> Quinolinate. Quinolinate + 2 H2O + Orthophosphate <=> Iminoaspartate + Glycerone phosphate (R04292, EC 2.5.1.72). Catalysed by quinolinate synthase: nadA (RX329_33600).
Pantothenate <=> D-4'-Phosphopantothenate. ATP + Pantothenate <=> ADP + D-4'-Phosphopantothenate (R03018, EC 2.7.1.33). Catalysed by type I pantothenate kinase: coaA (RX329_00905).
Nitrate <=> Nitrite. Nitrite + Acceptor + H2O <=> Nitrate + Reduced acceptor (R00798, EC 1.7.99.-). Catalysed by nitrate reductase (cytochrome): napA (RX329_08215).
Nitrate <=> Nitrite. 2 Ferrocytochrome + Nitrate <=> 2 Ferricytochrome + Nitrite + H2O (R03071, EC 1.9.6.1). Catalysed by nitrate reductase (cytochrome): napA.
GTP <=> (8S)-3',8-Cyclo-7,8-dihydroguanosine 5'-triphosphate. GTP + S-Adenosyl-L-methionine + Reduced acceptor <=> (8S)-3',8-Cyclo-7,8-dihydroguanosine 5'-triphosphate + 5'-Deoxyadenosine + L-Methionine + Acceptor (R09394, EC 4.1.99.22). Catalysed by GTP 3',8-cyclase: moaA (RX329_27200).
(8S)-3',8-Cyclo-7,8-dihydroguanosine 5'-triphosphate <=> Precursor Z. (8S)-3',8-Cyclo-7,8-dihydroguanosine 5'-triphosphate + H2O <=> Precursor Z + Diphosphate (R11372, EC 4.6.1.17). Catalysed by cyclic pyranopterin monophosphate synthase: moaC (RX329_21510).
Molybdopterin <=> Adenylated molybdopterin. ATP + Molybdopterin <=> Diphosphate + Adenylated molybdopterin (R09726, EC 2.7.7.75). Catalysed by molybdopterin adenylyltransferase: moaB (RX329_33750).
GDP-mannose <=> GDP-4-dehydro-6-deoxy-D-mannose. GDP-mannose <=> GDP-4-dehydro-6-deoxy-D-mannose + H2O (R00888, EC 4.2.1.47). Catalysed by GDPmannose 4,6-dehydratase: gmd (RX329_14660), gmd (RX329_34450), gmd (RX329_36195).
L-Glutamate <=> L-Glutamyl 5-phosphate. ATP + L-Glutamate <=> ADP + L-Glutamyl 5-phosphate (R00239, EC 2.7.2.11). Catalysed by glutamate 5-kinase: proB (RX329_02030).
Sulfate <=> Adenylyl sulfate. ATP + Sulfate <=> Diphosphate + Adenylyl sulfate (R00529, EC 2.7.7.4). Catalysed by bifunctional enzyme CysN/CysC: cysC (RX329_38695); sulfate adenylyltransferase subunit 2: cysD (RX329_38690).
Adenylyl sulfate <=> 3'-Phosphoadenylyl sulfate. ATP + Adenylyl sulfate <=> ADP + 3'-Phosphoadenylyl sulfate (R00509, EC 2.7.1.25). Catalysed by bifunctional enzyme CysN/CysC: cysC.
2-Oxo-2,3-dihydrofuran-5-acetate <=> 3-Oxoadipate. 2-Oxo-2,3-dihydrofuran-5-acetate + H2O <=> 3-Oxoadipate (R02991, EC 3.1.1.24). Catalysed by 3-oxoadipate enol-lactonase: pcaD (RX329_16055).
GMP <=> Guanosine. GMP + H2O <=> Guanosine + Orthophosphate (R01227, EC 3.1.3.5). Catalysed by 5'/3'-nucleotidase: surE.
Phenylpyruvate <=> L-Phenylalanine. L-Phenylalanine + 2-Oxoglutarate <=> Phenylpyruvate + L-Glutamate (R00694, EC 2.6.1.9). Catalysed by histidinol-phosphate aminotransferase: hisC.
alpha-D-Glucose 6-phosphate <=> D-Glucose 1-phosphate. D-Glucose 1-phosphate <=> alpha-D-Glucose 6-phosphate (R00959, EC 5.4.2.2). Catalysed by phosphoglucomutase: pgm (RX329_34335).
3-Methyl-2-oxobutanoic acid + Acetyl-CoA <=> alpha-Isopropylmalate. alpha-Isopropylmalate + CoA <=> Acetyl-CoA + 3-Methyl-2-oxobutanoic acid + H2O (R01213, EC 2.3.3.13). Catalysed by 2-isopropylmalate synthase: cimA (RX329_27035).
gamma-L-Glutamyl-L-cysteine <=> Glutathione. ATP + gamma-L-Glutamyl-L-cysteine + Glycine <=> ADP + Orthophosphate + Glutathione (R00497, EC 6.3.2.3). Catalysed by glutathione synthase: gshB (RX329_00840).
Starch <=> D-Glucose 1-phosphate. Starch + Orthophosphate <=> Amylose + D-Glucose 1-phosphate (R02111, EC 2.4.1.1). Catalysed by 4-alpha-glucanotransferase: malQ (RX329_10365).
D-Glucose 1-phosphate <=> D-Glucose 6-phosphate (R08639, EC 5.4.2.2). Catalysed by phosphoglucomutase: pgm.
Ubiquinone + NADH + H+ => Ubiquinol + NAD+. Ubiquinone + NADH + H+ + 4 H+ <=> Ubiquinol + NAD+ + 4 H+ (R11945, EC 7.1.1.2). Catalysed by NADH-quinone oxidoreductase subunit F: nuoF (RX329_20995); NADH-quinone oxidoreductase subunit H: nuoH (RX329_21005); NADH-quinone oxidoreductase subunit I: nuoI (RX329_21010); NADH-quinone oxidoreductase subunit L: nuoL (RX329_21025); NADH-quinone oxidoreductase subunit N: nuoN (RX329_21035).
Thiosulfate <=> Sulfate. Thiosulfate + 5 H2O + 8 Ferricytochrome c <=> 2 Sulfate + 8 Ferrocytochrome c + 10 H+ (R10151). Catalysed by sulfane dehydrogenase subunit SoxC: soxC (RX329_13620); sulfur-oxidizing protein SoxZ: soxZ (RX329_31395), soxZ (RX329_40890).
2-Oxoadipate <=> Glutaryl-CoA. 2-Oxoadipate + CoA + NAD+ <=> Glutaryl-CoA + CO2 + NADH + H+ (R01933, EC 1.2.1.-). Catalysed by dihydrolipoyl dehydrogenase: lpdA; 2-oxoglutarate dehydrogenase E2 component (dihydrolipoamide succinyltransferase): odhB (RX329_01910).
Malonyl-[acyl-carrier protein] + Hexadecanoyl-[acp] <=> 3-Oxostearoyl-[acp]. Hexadecanoyl-[acp] + Malonyl-[acyl-carrier protein] <=> 3-Oxostearoyl-[acp] + Acyl-carrier protein + CO2 (R07762, EC 2.3.1.41). Catalysed by 3-oxoacyl-[acyl-carrier-protein] synthase I: fabB.
(2E)-Octadecenoyl-[acp] <=> Octadecanoyl-[acyl-carrier protein]. (2E)-Octadecenoyl-[acp] + NADH + H+ <=> Octadecanoyl-[acyl-carrier protein] + NAD+ (R07765, EC 1.3.1.9). Catalysed by enoyl-[acyl-carrier protein] reductase I: fabI.
Pantetheine 4'-phosphate <=> Dephospho-CoA. Dephospho-CoA + H2O <=> Pantetheine 4'-phosphate + AMP (R03036, EC 3.6.1.9). Catalysed by nucleoside triphosphate diphosphatase: mazG (RX329_23125).
Poly-beta-hydroxybutyrate <=> (R)-3-((R)-3-Hydroxybutanoyloxy)butanoate. Poly-beta-hydroxybutyrate + H2O <=> Poly[(R)-3-hydroxybutanoate]x + (R)-3-((R)-3-Hydroxybutanoyloxy)butanoate (R05118, EC 3.1.1.75). Catalysed by poly(3-hydroxybutyrate) depolymerase: phaZ (RX329_10675), phaZ (RX329_41450).
L-Glutamate <=> L-Glutamine. L-Glutamine + H2O <=> L-Glutamate + Ammonia (R00256, EC 6.3.5.5). Catalysed by carbamoyl-phosphate synthase large subunit: carB; carbamoyl-phosphate synthase small subunit: carA.
L-Glutamate <=> D-Glutamate (R00260, EC 5.1.1.3). Catalysed by glutamate racemase: murI (RX329_15875).
2-Oxoglutarate <=> L-Glutamate. 2 L-Glutamate + NADP+ <=> L-Glutamine + 2-Oxoglutarate + NADPH + H+ (R00114, EC 1.4.1.13). Catalysed by glutamate synthase (NADPH) large chain: gltB.
L-Glutamate <=> (S)-1-Pyrroline-5-carboxylate. (S)-1-Pyrroline-5-carboxylate + NAD+ + 2 H2O <=> L-Glutamate + NADH + H+ (R00707, EC 1.2.1.88). Catalysed by RHH-type transcriptional regulator, proline utilization regulon repressor / proline dehydrogenase / delta 1-pyrroline-5-carboxylate dehydrogenase: putA.
L-erythro-4-Hydroxyglutamate <=> L-1-Pyrroline-3-hydroxy-5-carboxylate. L-1-Pyrroline-3-hydroxy-5-carboxylate + NAD+ + 2 H2O <=> L-erythro-4-Hydroxyglutamate + NADH + H+ (R04444, EC 1.2.1.88). Catalysed by RHH-type transcriptional regulator, proline utilization regulon repressor / proline dehydrogenase / delta 1-pyrroline-5-carboxylate dehydrogenase: putA.
L-erythro-4-Hydroxyglutamate <=> L-1-Pyrroline-3-hydroxy-5-carboxylate. L-1-Pyrroline-3-hydroxy-5-carboxylate + NADP+ + 2 H2O <=> L-erythro-4-Hydroxyglutamate + NADPH + H+ (R04445, EC 1.2.1.88). Catalysed by RHH-type transcriptional regulator, proline utilization regulon repressor / proline dehydrogenase / delta 1-pyrroline-5-carboxylate dehydrogenase: putA.
L-erythro-4-Hydroxyglutamate <=> L-4-Hydroxyglutamate semialdehyde. L-erythro-4-Hydroxyglutamate + NADH + H+ <=> L-4-Hydroxyglutamate semialdehyde + NAD+ + H2O (R05051, EC 1.2.1.88). Catalysed by RHH-type transcriptional regulator, proline utilization regulon repressor / proline dehydrogenase / delta 1-pyrroline-5-carboxylate dehydrogenase: putA.
Hydroxypyruvate <=> 2-Hydroxy-3-oxopropanoate (R01394, EC 5.3.1.22). Catalysed by hydroxypyruvate isomerase: hyi (RX329_29320).
Methylphosphonate <=> alpha-D-Ribose 1-methylphosphonate 5-triphosphate. ATP + Methylphosphonate <=> alpha-D-Ribose 1-methylphosphonate 5-triphosphate + Adenine (R10185, EC 2.7.8.37). Catalysed by alpha-D-ribose 1-methylphosphonate 5-triphosphate synthase subunit PhnH: phnH (RX329_03615); alpha-D-ribose 1-methylphosphonate 5-triphosphate synthase subunit PhnG: phnG (RX329_03610).
Pyruvate <=> Acetyl-CoA. Pyruvate + CoA + NAD+ <=> Acetyl-CoA + CO2 + NADH + H+ (R00209, EC 1.2.1.104). Catalysed by dihydrolipoyl dehydrogenase: lpdA.
Pyruvate <=> L-Cysteine. L-Cysteine + H2O <=> Hydrogen sulfide + Pyruvate + Ammonia (R00782, EC 4.4.1.13). Catalysed by cysteine-S-conjugate beta-lyase: metC.
L-Cystine <=> Thiocysteine. L-Cystine + H2O <=> Pyruvate + Ammonia + Thiocysteine (R02408, EC 4.4.1.13). Catalysed by cysteine-S-conjugate beta-lyase: metC.
Phosphoenolpyruvate <=> Pyruvate. Nucleoside triphosphate + Pyruvate <=> NDP + Phosphoenolpyruvate (R02320, EC 2.7.1.40). Catalysed by pyruvate kinase: pyk.
2-Oxoglutarate <=> Succinyl-CoA. 2-Oxoglutarate + CoA + NAD+ <=> Succinyl-CoA + CO2 + NADH + H+ (R08549, EC 1.2.1.105). Catalysed by dihydrolipoyl dehydrogenase: lpdA; 2-oxoglutarate dehydrogenase E2 component (dihydrolipoamide succinyltransferase): odhB.
(S)-3-Hydroxyisobutyrate <=> (S)-Methylmalonate semialdehyde. (S)-3-Hydroxyisobutyrate + NAD+ <=> (S)-Methylmalonate semialdehyde + NADH + H+ (R05066, EC 1.1.1.31). Catalysed by 3-hydroxyisobutyrate dehydrogenase: mmsB (RX329_26330).
2,5-Dihydroxybenzoate <=> Maleylpyruvate. 2,5-Dihydroxybenzoate + Oxygen <=> Maleylpyruvate (R02656, EC 1.13.11.4). Catalysed by gentisate 1,2-dioxygenase: gtdA (RX329_03145).
L-Phenylalanine <=> 2-Phenylacetamide. L-Phenylalanine + Oxygen <=> 2-Phenylacetamide + CO2 (R00698, EC 1.11.1.21). Catalysed by catalase-peroxidase: katG (RX329_00260).
Mandelonitrile <=> Prunasin. Prunasin + H2O <=> Mandelonitrile + D-Glucose (R02558, EC 3.2.1.21). Catalysed by beta-glucosidase: RX329_13175.
Prunasin <=> Amygdalin. Prunasin + D-Glucose <=> Amygdalin + H2O (R02985, EC 3.2.1.21). Catalysed by beta-glucosidase: RX329_13175.
Quercetin <=> Isoquercitrin. Isoquercitrin + H2O <=> Quercetin + beta-D-Glucose (R13065, EC 3.2.1.21). Catalysed by beta-glucosidase: RX329_13175.
4-Coumaryl alcohol <=> p-Hydroxyphenyl lignin (R04007, EC 1.11.1.21). Catalysed by catalase-peroxidase: katG.
Coniferyl alcohol <=> Guaiacyl lignin (R02596, EC 1.11.1.21). Catalysed by catalase-peroxidase: katG.
Sinapyl alcohol <=> Syringyl lignin (R03919, EC 1.11.1.21). Catalysed by catalase-peroxidase: katG.
Itaconate <=> Itaconyl-CoA. ATP + Itaconate + CoA <=> ADP + Orthophosphate + Itaconyl-CoA (R02404, EC 6.2.1.5). Catalysed by succinyl-CoA synthetase alpha subunit: sucD; succinyl-CoA synthetase beta subunit: sucC.
GTP <=> GMP. GTP + H2O <=> GMP + Diphosphate (R00426, EC 3.6.1.9). Catalysed by nucleoside triphosphate diphosphatase: mazG.
GDP <=> GTP. GTP + Pyruvate <=> GDP + Phosphoenolpyruvate (R00430, EC 2.7.1.40). Catalysed by pyruvate kinase: pyk.
Xanthosine 5'-phosphate <=> Xanthosine. Xanthosine 5'-phosphate + H2O <=> Xanthosine + Orthophosphate (R02719, EC 3.1.3.5). Catalysed by 5'/3'-nucleotidase: surE.
Deoxyguanosine <=> dGMP. dGMP + H2O <=> Deoxyguanosine + Orthophosphate (R01968, EC 3.1.3.5). Catalysed by 5'/3'-nucleotidase: surE.
Tetrahydrofolate <=> 10-Formyltetrahydrofolate. 10-Formyltetrahydrofolate + H2O <=> Formate + Tetrahydrofolate (R00944, EC 3.5.1.10). Catalysed by formyltetrahydrofolate deformylase: purU (RX329_14775), purU (RX329_36915).
Tetrahydrofolate <=> 10-Formyltetrahydrofolate. L-Methionyl-tRNA + 10-Formyltetrahydrofolate <=> Tetrahydrofolate + N-Formylmethionyl-tRNA (R03940, EC 2.1.2.9). Catalysed by methionyl-tRNA formyltransferase: fmt (RX329_03335).
ATP <=> AMP. ATP + H2O <=> AMP + Diphosphate (R00087, EC 3.6.1.9). Catalysed by nucleoside triphosphate diphosphatase: mazG.
dATP <=> dADP. dATP + Pyruvate <=> dADP + Phosphoenolpyruvate (R01138, EC 2.7.1.40). Catalysed by pyruvate kinase: pyk.
dAMP <=> Deoxyadenosine. dAMP + H2O <=> Deoxyadenosine + Orthophosphate (R02088, EC 3.1.3.5). Catalysed by 5'/3'-nucleotidase: surE.
CTP <=> CMP. CTP + H2O <=> CMP + Diphosphate (R00515, EC 3.6.1.9). Catalysed by nucleoside triphosphate diphosphatase: mazG.
CMP <=> Cytidine. CMP + H2O <=> Cytidine + Orthophosphate (R00511, EC 3.1.3.5). Catalysed by 5'/3'-nucleotidase: surE.
dUDP <=> dUMP. ATP + dUMP <=> ADP + dUDP (R02098, EC 2.7.4.9). Catalysed by dTMP kinase: tmk.
Uroporphyrinogen I <=> Coproporphyrinogen I. Uroporphyrinogen I <=> Coproporphyrinogen I + 4 CO2 (R04972, EC 4.1.1.37). Catalysed by uroporphyrinogen decarboxylase: hemE.
alpha-D-Ribose 1-phosphate <=> D-Ribose 5-phosphate (R01057, EC 5.4.2.2). Catalysed by phosphoglucomutase: pgm.
UMP <=> UTP. UTP + H2O <=> UMP + Diphosphate (R00662, EC 3.6.1.9). Catalysed by nucleoside triphosphate diphosphatase: mazG.
UMP <=> Uridine. UMP + H2O <=> Uridine + Orthophosphate (R00963, EC 3.1.3.5). Catalysed by 5'/3'-nucleotidase: surE.
Menaquinone <=> Menaquinol. Menaquinone + H+ + NADH <=> Menaquinol + NAD+ (R02964, EC 1.6.5.2). Catalysed by NAD(P)H dehydrogenase (quinone): wrbA (RX329_05545).
4-Hydroxybenzoate <=> 3,4-Dihydroxybenzoate. 4-Hydroxybenzoate + Oxygen + NADPH + H+ <=> 3,4-Dihydroxybenzoate + NADP+ + H2O (R01298, EC 1.14.13.2). Catalysed by p-hydroxybenzoate 3-monooxygenase: pobA (RX329_34935), pobA (RX329_39140).
Links Ubiquinol and Ubiquinone. 2 Ubiquinol + Oxygen + 8 H+ <=> 2 Ubiquinone + 2 H2O + 8 H+ (R11335, EC 7.1.1.3). Catalysed by cytochrome o ubiquinol oxidase subunit I: cyoB (RX329_02980), cyoB (RX329_31475).
UDP-N-acetylmuramoyl-L-alanyl-gamma-D-glutamyl-meso-2,6-diaminopimelate <=> UDP-N-acetylmuramoyl-L-alanyl-D-glutamyl-6-carboxy-L-lysyl-D-alanyl-D-alanine. ATP + UDP-N-acetylmuramoyl-L-alanyl-gamma-D-glutamyl-meso-2,6-diaminopimelate + D-Alanyl-D-alanine <=> ADP + Orthophosphate + UDP-N-acetylmuramoyl-L-alanyl-D-glutamyl-6-carboxy-L-lysyl-D-alanyl-D-alanine (R04617, EC 6.3.2.10). Catalysed by UDP-N-acetylmuramoyl-tripeptide--D-alanyl-D-alanine ligase: murF (RX329_11180).
UDP-glucose <=> D-Glucose 1-phosphate. UDP-glucose + H2O <=> UMP + D-Glucose 1-phosphate (R00287, EC 3.6.1.9). Catalysed by nucleoside triphosphate diphosphatase: mazG.
Cellobiose <=> D-Glucose. Cellobiose + H2O <=> 2 D-Glucose (R00306, EC 3.2.1.21). Catalysed by beta-glucosidase: RX329_13175.
Cellodextrin <=> Cellobiose. Cellodextrin + (n-2) H2O <=> (n-2) D-Glucose + Cellobiose (R02887, EC 3.2.1.21). Catalysed by beta-glucosidase: RX329_13175.
beta-D-Glucoside <=> D-Glucose. beta-D-Glucoside + H2O <=> D-Glucose + ROH (R03527, EC 3.2.1.21). Catalysed by beta-glucosidase: RX329_13175.
5-Dehydro-4-deoxy-D-glucarate <=> 2,5-Dioxopentanoate. 5-Dehydro-4-deoxy-D-glucarate <=> 2,5-Dioxopentanoate + H2O + CO2 (R02279, EC 4.2.1.41). Catalysed by 5-dehydro-4-deoxyglucarate dehydratase: kdgD (RX329_15130).
(Indol-3-yl)acetamide <=> 3-Indoleacetonitrile. (Indol-3-yl)acetamide <=> 3-Indoleacetonitrile + H2O (R04020, EC 4.2.1.84). Catalysed by nitrile hydratase subunit alpha: nthA (RX329_23105); nitrile hydratase subunit beta: nthB (RX329_23110).
3-Hydroxyanthranilate <=> Cinnavalininate. 2 3-Hydroxyanthranilate + 4 Oxygen <=> Cinnavalininate + 2 Superoxide + 2 Hydrogen peroxide + 2 H+ (R02670, EC 1.11.1.21). Catalysed by catalase-peroxidase: katG.
Nicotinate D-ribonucleotide <=> Nicotinate. Nicotinate D-ribonucleotide + Diphosphate + ADP + Orthophosphate <=> Nicotinate + 5-Phospho-alpha-D-ribose 1-diphosphate + ATP + H2O + H+ (R01724, EC 6.3.4.21). Catalysed by nicotinate phosphoribosyltransferase: pncB (RX329_34965).
Nicotinate <=> Nicotinamide. Nicotinamide + H2O <=> Nicotinate + Ammonia (R01268, EC 3.5.1.19). Catalysed by nicotinamidase/pyrazinamidase: pncA (RX329_00795), pncA (RX329_22580).
Nicotinate D-ribonucleotide <=> Deamino-NAD+. Deamino-NAD+ + H2O <=> AMP + Nicotinate D-ribonucleotide (R03004, EC 3.6.1.22, 3.6.1.9). Catalysed by NAD+ diphosphatase: nudC (RX329_03255); nucleoside triphosphate diphosphatase: mazG.
Nicotinate D-ribonucleotide <=> Nicotinate D-ribonucleoside. Nicotinate D-ribonucleotide + H2O <=> Nicotinate D-ribonucleoside + Orthophosphate (R03346, EC 3.1.3.5). Catalysed by 5'/3'-nucleotidase: surE.
dGDP <=> dGTP. dGTP + Pyruvate <=> dGDP + Phosphoenolpyruvate (R01858, EC 2.7.1.40). Catalysed by pyruvate kinase: pyk.
Formyl-CoA <=> Oxalyl-CoA. Oxalyl-CoA <=> Formyl-CoA + CO2 (R01908, EC 4.1.1.8). Catalysed by oxalyl-CoA decarboxylase: oxc (RX329_29370).
Formyl-CoA + Oxalate <=> Oxalyl-CoA + Formate. Formyl-CoA + Oxalate <=> Formate + Oxalyl-CoA (R07290, EC 2.8.3.16). Catalysed by formyl-CoA transferase: frc (RX329_29375).
dTTP <=> dTMP. dTTP + H2O <=> dTMP + Diphosphate (R11323, EC 3.6.1.9). Catalysed by nucleoside triphosphate diphosphatase: mazG.
Thymidine <=> dTMP. dTMP + H2O <=> Thymidine + Orthophosphate (R01569, EC 3.1.3.5). Catalysed by 5'/3'-nucleotidase: surE.
Pimeloyl-CoA <=> 6-Carboxyhex-2-enoyl-CoA. Pimeloyl-CoA + NAD+ <=> 6-Carboxyhex-2-enoyl-CoA + NADH + H+ (R05311, EC 1.3.1.62). Catalysed by pimeloyl-CoA dehydrogenase small subunit: pimD (RX329_37030), pimD (RX329_39025).
Urea-1-carboxylate <=> CO2. Urea-1-carboxylate + H2O <=> 2 CO2 + 2 Ammonia (R00005, EC 3.5.1.54). Catalysed by allophanate hydrolase: atzF (RX329_15430), atzF (RX329_40710).
Urea <=> HCO3-. Urea + 2 H2O <=> HCO3- + 2 Ammonia (R13420, EC 3.5.1.5). Catalysed by urease subunit alpha: ureC (RX329_38775).
Maltose <=> D-Glucose. Amylose + n D-Glucose <=> n Maltose (R05196, EC 2.4.1.25). Catalysed by 4-alpha-glucanotransferase: malQ.
Naringenin <=> Naringenin 7-O-beta-D-glucoside. Naringenin 7-O-beta-D-glucoside + H2O <=> Naringenin + beta-D-Glucose (R13081, EC 3.2.1.21). Catalysed by beta-glucosidase: RX329_13175.
(S)-4-Hydroxymandelonitrile <=> Dhurrin. Dhurrin + H2O <=> (S)-4-Hydroxymandelonitrile + beta-D-Glucose (R10035, EC 3.2.1.21). Catalysed by beta-glucosidase: RX329_13175.
Reduced FMN <=> Dimethylbenzimidazole. Reduced FMN + Oxygen <=> Dimethylbenzimidazole + D-Erythrose 4-phosphate + H2O (R09083, EC 1.13.11.79). Catalysed by 5,6-dimethylbenzimidazole synthase: bluB (RX329_29020).
L-Glutamate 5-semialdehyde <=> L-Glutamate. L-Glutamate 5-semialdehyde + NAD+ + H2O <=> L-Glutamate + NADH + H+ (R00245, EC 1.2.1.88). Catalysed by RHH-type transcriptional regulator, proline utilization regulon repressor / proline dehydrogenase / delta 1-pyrroline-5-carboxylate dehydrogenase: putA.
sn-Glycerol 3-phosphate <=> Glycerol. ATP + Glycerol <=> ADP + sn-Glycerol 3-phosphate (R00847, EC 2.7.1.30). Catalysed by glycerol kinase: glpK (RX329_39015).
1-Aminocyclopropane-1-carboxylate <=> 2-Oxobutanoate. 1-Aminocyclopropane-1-carboxylate + H2O <=> 2-Oxobutanoate + Ammonia (R00997, EC 3.5.99.7). Catalysed by 1-aminocyclopropane-1-carboxylate deaminase: RX329_02535.
Glutathione disulfide <=> Glutathione. 2 Glutathione + NADP+ <=> Glutathione disulfide + NADPH + H+ (R00115, EC 1.8.1.7). Catalysed by glutathione reductase (NADPH): gor (RX329_27175).
Glutathione <=> 5-Oxoproline + Cys-Gly. Glutathione <=> Cys-Gly + 5-Oxoproline (R11861, EC 4.3.2.7). Catalysed by glutathione-specific gamma-glutamylcyclotransferase: RX329_04615.
(R)-Malate <=> Pyruvate. (R)-Malate + NAD+ <=> Pyruvate + CO2 + NADH + H+ (R00215, EC 1.1.1.83). Catalysed by tartrate dehydrogenase/decarboxylase / D-malate dehydrogenase: RX329_11380.
4-Hydroxy-2-oxoglutarate <=> Glyoxylate. 4-Hydroxy-2-oxoglutarate <=> Pyruvate + Glyoxylate (R00470, EC 4.1.3.42). Catalysed by 2-dehydro-3-deoxyphosphogluconate aldolase / (4S)-4-hydroxy-2-oxoglutarate aldolase: eda.
ITP <=> IMP. ITP + H2O <=> IMP + Diphosphate (R00720, EC 3.6.1.66, 3.6.1.8). Catalysed by nucleoside triphosphate diphosphatase: mazG.
Acyl-[acyl-carrier protein] <=> trans-2,3-Dehydroacyl-[acyl-carrier protein]. Acyl-[acyl-carrier protein] + NADP+ <=> trans-2,3-Dehydroacyl-[acyl-carrier protein] + NADPH + H+ (R01404, EC 1.3.1.10). Catalysed by enoyl-[acyl-carrier protein] reductase I: fabI.
Deoxycytidine <=> dCMP. dCMP + H2O <=> Deoxycytidine + Orthophosphate (R01664, EC 3.1.3.5). Catalysed by 5'/3'-nucleotidase: surE.
Nicotinamide-beta-riboside <=> Nicotinamide D-ribonucleotide. Nicotinamide D-ribonucleotide + H2O <=> Nicotinamide-beta-riboside + Orthophosphate (R02323, EC 3.1.3.5). Catalysed by 5'/3'-nucleotidase: surE.
Nicotinamide D-ribonucleotide <=> NAD+. NAD+ + H2O <=> AMP + Nicotinamide D-ribonucleotide (R00103, EC 3.6.1.22, 3.6.1.9). Catalysed by NAD+ diphosphatase: nudC; nucleoside triphosphate diphosphatase: mazG.
Deoxyuridine <=> dUMP. dUMP + H2O <=> Deoxyuridine + Orthophosphate (R02102, EC 3.1.3.5). Catalysed by 5'/3'-nucleotidase: surE.
(3R)-3-Hydroxyacyl-[acyl-carrier protein] <=> trans-2,3-Dehydroacyl-[acyl-carrier protein]. (3R)-3-Hydroxyacyl-[acyl-carrier protein] <=> trans-2,3-Dehydroacyl-[acyl-carrier protein] + H2O (R10208, EC 4.2.1.59). Catalysed by 3-hydroxyacyl-[acyl-carrier protein] dehydratase / trans-2-decenoyl-[acyl-carrier protein] isomerase: fabA.
UDP-N-acetylmuramoyl-L-alanyl-gamma-D-glutamyl-L-lysine <=> UDPMurNAc(oyl-L-Ala-D-gamma-Glu-L-Lys-D-Ala-D-Ala). ATP + UDP-N-acetylmuramoyl-L-alanyl-gamma-D-glutamyl-L-lysine + D-Alanyl-D-alanine <=> ADP + Orthophosphate + UDPMurNAc(oyl-L-Ala-D-gamma-Glu-L-Lys-D-Ala-D-Ala) (R04573, EC 6.3.2.10). Catalysed by UDP-N-acetylmuramoyl-tripeptide--D-alanyl-D-alanine ligase: murF.
Pantetheine <=> Pantetheine 4'-phosphate. ATP + Pantetheine <=> ADP + Pantetheine 4'-phosphate (R02971, EC 2.7.1.33). Catalysed by type I pantothenate kinase: coaA.
3-Carboxy-cis,cis-muconate <=> 3,4-Dihydroxybenzoate. 3,4-Dihydroxybenzoate + Oxygen <=> 3-Carboxy-cis,cis-muconate (R01631, EC 1.13.11.3). Catalysed by protocatechuate 3,4-dioxygenase, beta subunit: pcaH (RX329_34955), pcaH (RX329_41340).
3'-AMP <=> Adenosine. 3'-AMP + H2O <=> Adenosine + Orthophosphate (R01562, EC 3.1.3.6). Catalysed by 5'/3'-nucleotidase: surE.
3'-UMP <=> Uridine. 3'-UMP + H2O <=> Uridine + Orthophosphate (R01877, EC 3.1.3.6). Catalysed by 5'/3'-nucleotidase: surE.
Cyanate <=> Carbamate. Cyanate + H+ + HCO3- <=> CO2 + Carbamate (R03546, EC 4.2.1.104). Catalysed by cyanate lyase: cynS (RX329_15735).
Carbamate <=> Carbamoyl phosphate. ATP + Carbamate <=> ADP + Carbamoyl phosphate (R01395, EC 6.3.5.5). Catalysed by carbamoyl-phosphate synthase large subunit: carB; carbamoyl-phosphate synthase small subunit: carA.
Phylloquinone <=> Phylloquinol. Phylloquinone + NADH + H+ <=> Phylloquinol + NAD+ (R03816, EC 1.6.5.2). Catalysed by NAD(P)H dehydrogenase (quinone): wrbA.
Glutaminyl-tRNA <=> L-Glutamyl-tRNA(Gln). Glutaminyl-tRNA + L-Glutamate + Orthophosphate + ADP <=> L-Glutamyl-tRNA(Gln) + L-Glutamine + ATP + H2O (R03905, EC 6.3.5.7). Catalysed by aspartyl-tRNA(Asn)/glutamyl-tRNA(Gln) amidotransferase subunit B: gatB (RX329_20235).
3'-CMP <=> Cytidine. 3'-CMP + H2O <=> Cytidine + Orthophosphate (R02370, EC 3.1.3.6). Catalysed by 5'/3'-nucleotidase: surE.
L-Selenocystathionine <=> Selenohomocysteine. L-Selenocystathionine + H2O <=> Selenohomocysteine + Ammonia + Pyruvate (R04941, EC 4.4.1.13). Catalysed by cysteine-S-conjugate beta-lyase: metC.
Guanosine 3'-phosphate <=> Guanosine. Guanosine 3'-phosphate + H2O <=> Guanosine + Orthophosphate (R02148, EC 3.1.3.6). Catalysed by 5'/3'-nucleotidase: surE.
D-Galactarate <=> 5-Dehydro-4-deoxy-D-glucarate. D-Galactarate <=> 5-Dehydro-4-deoxy-D-glucarate + H2O (R05608, EC 4.2.1.42). Catalysed by galactarate dehydratase: garD (RX329_15115).
Cobalt-precorrin 3 <=> Cobalt-precorrin 4. Cobalt-precorrin 3 + S-Adenosyl-L-methionine <=> Cobalt-precorrin 4 + S-Adenosyl-L-homocysteine (R05809, EC 2.1.1.131). Catalysed by precorrin-3B C17-methyltransferase / cobalt-factor III methyltransferase: cobJ.
(R,R)-Tartaric acid <=> 2-Hydroxy-3-oxosuccinate. (R,R)-Tartaric acid + NAD+ <=> 2-Hydroxy-3-oxosuccinate + NADH + H+ (R06180, EC 1.1.1.93). Catalysed by tartrate dehydrogenase/decarboxylase / D-malate dehydrogenase: RX329_11380.
Linamarin <=> Acetone cyanohydrin. Linamarin + H2O <=> Acetone cyanohydrin + beta-D-Glucose (R10040, EC 3.2.1.21). Catalysed by beta-glucosidase: RX329_13175.
gamma-L-Glutamyl-L-2-aminobutyrate <=> Ophthalmate. ATP + gamma-L-Glutamyl-L-2-aminobutyrate + Glycine <=> ADP + Orthophosphate + Ophthalmate (R10994, EC 6.3.2.3). Catalysed by glutathione synthase: gshB.
Daidzin <=> Daidzein. Daidzin + H2O <=> Daidzein + beta-D-Glucose (R13051, EC 3.2.1.21). Catalysed by beta-glucosidase: RX329_13175.
Acyl-[acyl-carrier protein] + Malonyl-[acyl-carrier protein] <=> 3-Oxoacyl-[acyl-carrier protein] + CO2 + Acyl-carrier protein (R02768, EC 2.3.1.41). Catalysed by 3-oxoacyl-[acyl-carrier-protein] synthase I: fabB.

## Other genes on the map
ccoO (RX329_31250): cytochrome c oxidase cbb3-type subunit II [K00405]
ccoP (RX329_31240): cytochrome c oxidase cbb3-type subunit III [K00406]
atpA (RX329_01960): F-type H+/Na+-transporting ATPase subunit alpha [K02111; EC 7.1.2.2, 7.2.2.1]
atpD (RX329_01970): F-type H+/Na+-transporting ATPase subunit beta [K02112; EC 7.1.2.2, 7.2.2.1]
coxB (RX329_39855): cytochrome c oxidase subunit II [K02275; EC 7.1.1.9]

## Modules complete in this genome
Histidine biosynthesis, PRPP => histidine (M00026)
De novo purine biosynthesis, PRPP + glutamine => IMP (M00048)
Cytochrome c oxidase, cbb3-type (M00156)
NADH:quinone oxidoreductase, prokaryotes (M00144)
Citrate cycle, second carbon oxidation, 2-oxoglutarate => oxaloacetate (M00011)
Lysine biosynthesis, succinyl-DAP pathway, aspartate => lysine (M00016)
Cytochrome c oxidase, prokaryotes (M00155)
UDP-Glc biosynthesis, Glc => UDP-Glc (M00549)
Trehalose biosynthesis, D-glucose-1P => trehalose (M00565)
Isoleucine biosynthesis, threonine => 2-oxobutanoate => isoleucine (M00570)
F-type ATPase, prokaryotes and chloroplasts (M00157)
Arginine biosynthesis, ornithine => arginine (M00844)
Glycogen biosynthesis, glucose-1P => glycogen/starch (M00854)
Proline degradation, proline => glutamate (M00970)
UDP-GlcNAc biosynthesis, prokaryotes, Fru-6P => UDP-GlcNAc (M00909)
UDP-MurNAc biosynthesis, Fru-6P => UDP-MurNAc (M00995)
PreQ1 biosynthesis, GTP => 7-Aminomethyl-7-deazaguanine (M00988)
